One subsystem of Lactobacillus reuteri strain IRT (Tjmoutinho/Lactobacillus), a genome-scale metabolic model of Limosilactobacillus reuteri: 6 reactions and 2 genes.
The model file names no subsystems; reactions are grouped by the subsystem or pathway that their identifiers have in BiGG, VMH, KEGG or MetaCyc, so a group may be only a fragment of its pathway.

1. chenodeoxycholoyltaurine amidohydrolase, EC 3.5.1.24, 3.5.1.74
   H2O + Taurochenodeoxycholate <-> Taurine + Chenodiol  (cytosol)
   Genes: 1598_.SBML_DOT__peg_._1480

2. Taurocholate amidohydrolase, EC 3.5.1.24
   H2O + Taurocholate <-> Taurine + Cholate  (cytosol)
   Genes: 1598_.SBML_DOT__peg_._1480

3. Glycocholate amidohydrolase, EC 3.5.1.24
   H2O + Glycocholate <-> Glycine + Cholate  (cytosol)
   Genes: 1598_.SBML_DOT__peg_._1480

4. Glycochenodeoxycholate amidohydrolase, EC 3.5.1.24
   H2O + Glycochenodeoxycholate <-> Glycine + Chenodiol  (cytosol)
   Genes: 1598_.SBML_DOT__peg_._1480

5. 3alpha,7alpha,12alpha,24-tetrahydroxy-5beta-cholestanoyl-CoA:NAD+ oxidoreductase, EC 1.1.1.35
   NAD + 3alpha,7alpha,12alpha,24-Tetrahydroxy-5beta-cholestanoyl-CoA <-> NADH + H+ + 3alpha,7alpha,12alpha-Trihydroxy-5beta-24-oxocholestanoyl-CoA  (cytosol)
   Genes: 1598_.SBML_DOT__peg_._110

6. 3alpha,7alpha,24-trihydroxy-5beta-cholestanoyl-CoA:NAD+ oxidoreductase, EC 1.1.1.35
   NAD + 3alpha,7alpha,24-Trihydroxy-5beta-cholestanoyl-CoA <-> NADH + H+ + 3alpha,7alpha-Dihydroxy-5beta-24-oxocholestanoyl-CoA  (cytosol)
   Genes: 1598_.SBML_DOT__peg_._110

Subsystem: Primary bile acid biosynthesis